A KEGG organism pathway
Organism: Burkholderia pseudomallei 1106a (Prokaryotes > Bacteria > Betaproteobacteria > Burkholderia)
Derived from the reference map by orthology, which does not show that the pathway is active here.
Only part of this genome's gene assignments is listed here.

## Interactions and regulation (reference wiring, genes placed by orthology)
* amrR represses expression of amrA and amrB.
* oxa inhibits beta-Lactam antibiotics.
* beta-Lactam antibiotics inhibits BURPS1106A_3763 [mrcA] and the complex of bpeB/amrB + bpeA/amrA + oprM group (oprM, oprA, BURPS1106A_3644 [tolC], BURPS1106A_A1738 [tolC], BURPS1106A_A2631 [oprM]).
* beta-Lactam antibiotics indirectly activates oppA group (oppA, oppB, oppC, oppD, oppF).
* blaA inhibits beta-Lactam antibiotics.

## Genes
* bpeA (BURPS1106A_0859): membrane fusion protein, multidrug efflux system [K03585]
* BURPS1106A_3763: penicillin-binding protein, 1A family [K05366; EC 2.4.99.28, 3.4.16.4]
* oppF (BURPS1106A_A2899): oligopeptide ABC transporter, ATP-binding protein OppF [K10823]
* BURPS1106A_3644: outer membrane efflux protein [K12340]
* BURPS1106A_A1738: putative outer membrane protein TolC [K12340]
* oppA (BURPS1106A_A2903): oligopeptide ABC transporter, periplasmic oligopeptide-binding protein [K15580]
* oppB (BURPS1106A_A2902): oligopeptide ABC transporter, permease protein OppB [K15581]
* oppC (BURPS1106A_A2901): oligopeptide ABC transporter, permease protein OppC [K15582]
* oppD (BURPS1106A_A2900): oligopeptide ABC transporter, ATP-binding protein OppD [K15583]
* blaA (BURPS1106A_A1301): beta-lactamase class A [K17836; EC 3.5.2.6]
* amrA (BURPS1106A_1903): membrane fusion protein, multidrug efflux system [K18094]
* amrB (BURPS1106A_1904): multidrug efflux pump [K18095]
* amrR (BURPS1106A_1902): TetR/AcrR family transcriptional regulator, mexXY operon repressor [K18129]
* bpeB (BURPS1106A_0860): multidrug efflux pump [K18138]
* oprM (BURPS1106A_0861): outer membrane efflux protein OprM [K18139]
* oprA (BURPS1106A_1905): outer membrane efflux protein OprA [K18139]
* oprM (BURPS1106A_A1499): outer membrane efflux protein OprM [K18139]
* BURPS1106A_A2631: efflux transporter, outer membrane factor (OMF) lipoprotein, NodT family [K18139]
* oxa (BURPS1106A_A2719): beta-lactamase class D OXA-42 [K19209; EC 3.5.2.6]

This pathway is beta-Lactam resistance - Burkholderia pseudomallei 1106a.
KEGG pathway bpl01501
Class: Human Diseases > Drug resistance: antimicrobial

The beta-lactam antibiotics are the most widely used group of antibiotics, which exert their effect by interfering with the structural crosslinking of peptidoglycans in bacterial cell walls. Over the past decades, a rapid increase in the number of beta-lactam-resistant clinical isolates is observed. Bacterial resistance to beta-lactam antibiotics can be achieved by any of the following strategies: producing inactivating enzymes called beta-lactamases, altering the beta-lactam targets of penicillin-binding proteins (PBPs), reducing transport of beta-lactams into the periplasmic space via changes in porins, and using the mechanisms for exclusion of beta-lactams by way of efflux pumps. Resistance may result from intrinsic properties of organisms, through gene mutations, and through plasmid- and transposon-specified genes.
